Path2Models BMID000000141991: Carbon fixation in photosynthetic organisms
Organism: Bacillus cereus (strain B4264)
20 reactions and 42 genes.
The model assigns no subsystems; reactions are grouped by the KEGG pathway of their KEGG reaction, so a group may be only a fragment of its pathway. Arrows are two-way because the pipeline did not curate directions.

1. D-fructose-1,6-bisphosphate D-glyceraldehyde-3-phosphate-lyase (glycerone-phosphate-forming) (MNXR2184_i), EC 4.1.2.13
   D-fructofuranose 1,6-bisphosphate(4-) ⇌ D-glyceraldehyde 3-phosphate + glycerone phosphate  (intracellular)
   Genes: BCB4264_A5458 or MetaCyc_GI1K_2958_MONOMER or MetaCyc_GI1K_5409_MONOMER

2. D-glyceraldehyde-3-phosphate:NAD+ oxidoreductase (phosphorylating) (MNXR2549_i), EC 1.2.1.12, 1.2.1.13, 1.2.1.59
   H(+) + NADH(2-) + 3-phosphonato-D-glyceroyl phosphate(4-) ⇌ D-glyceraldehyde 3-phosphate + NAD(+) + phosphate  (intracellular)
   Genes: BCB4264_A4693 or BCB4264_A5253 or MetaCyc_GI1K_4649_MONOMER

3. D-glyceraldehyde-3-phosphate aldose-ketose-isomerase (MNXR5115_i), EC 5.3.1.1
   glycerone phosphate ⇌ D-glyceraldehyde 3-phosphate  (intracellular)
   Genes: BCB4264_A5251 or MetaCyc_GI1K_5204_MONOMER

4. Sedoheptulose-7-phosphate:D-glyceraldehyde-3-phosphate glycolaldehyde transferase (MNXR56324_i), EC 2.2.1.1
   sedoheptulose 7-phosphate(2-) + D-glyceraldehyde 3-phosphate ⇌ D-xylulose 5-phosphate(2-) + D-ribose 5-phosphate  (intracellular)
   Genes: BCB4264_A3388 or BCB4264_A3790 or MetaCyc_GI1K_3359_MONOMER or MetaCyc_GI1K_3761_MONOMER

5. D-ribose-5-phosphate aldose-ketose-isomerase (MNXR55894_i), EC 5.3.1.20, 5.3.1.6
   D-ribulose 5-phosphate(2-) ⇌ D-ribose 5-phosphate  (intracellular)
   Genes: BCB4264_A2801 or BCB4264_A5440 or MetaCyc_GI1K_5391_MONOMER or MetaCyc_GI1K_2776_MONOMER

6. D-Ribulose-5-phosphate 3-epimerase (MNXR4653_i), EC 5.1.3.1
   D-xylulose 5-phosphate(2-) ⇌ D-ribulose 5-phosphate(2-)  (intracellular)
   Genes: BCB4264_A3959 or MetaCyc_GI1K_3928_MONOMER

7. D-Fructose 6-phosphate:D-glyceraldehyde-3-phosphate glycolaldehyde transferase (MNXR35646_i), EC 2.2.1.1
   D-xylulose 5-phosphate(2-) + D-erythrose 4-phosphate(2-) ⇌ D-glyceraldehyde 3-phosphate + beta-D-fructofuranose 6-phosphate(2-)  (intracellular)
   Genes: BCB4264_A3388 or BCB4264_A3790 or MetaCyc_GI1K_3359_MONOMER or MetaCyc_GI1K_3761_MONOMER

8. D-glyceraldehyde-3-phosphate:NADP+ oxidoreductase (phosphorylating) (MNXR2550_i), EC 1.2.1.13, 1.2.1.59
   H(+) + 3-phosphonato-D-glyceroyl phosphate(4-) + NADPH ⇌ NADP(+) + D-glyceraldehyde 3-phosphate + phosphate  (intracellular)
   Genes: BCB4264_A4693 or BCB4264_A5253 or MetaCyc_GI1K_4649_MONOMER

9. D-Xylulose 5-phosphate D-glyceraldehyde-3-phosphate-lyase (adding phosphate; acetyl-phosphate-forming) (MNXR5894_i), EC 4.1.2.22, 4.1.2.9
   H2O + acetyl phosphate(2-) + D-glyceraldehyde 3-phosphate ⇌ D-xylulose 5-phosphate(2-) + phosphate  (intracellular)

10. (S)-malate:NADP+ oxidoreductase (MNXR3468_i), EC 1.1.1.299, 1.1.1.82
   H(+) + oxaloacetate + NADPH ⇌ NADP(+) + (S)-malate  (intracellular)
   Genes: BCB4264_A4702 or MetaCyc_GI1K_615_MONOMER or MetaCyc_GI1K_3108_MONOMER or MetaCyc_GI1K_4669_MONOMER

11. (S)-malate:NAD+ oxidoreductase (MNXR3464_i), EC 1.1.1.299, 1.1.1.37, 1.1.1.38
   H(+) + NADH(2-) + oxaloacetate ⇌ NAD(+) + (S)-malate  (intracellular)
   Genes: BCB4264_A4702 or MetaCyc_GI1K_4658_MONOMER

12. (S)-malate:NAD+ oxidoreductase (decarboxylating) (MNXR3470_i), EC 1.1.1.38, 1.1.1.39, 1.1.1.40, 4.1.1.3
   NAD(+) + (S)-malate ⇌ NADH(2-) + CO(2) + pyruvate  (intracellular)
   Genes: BCB4264_A0617 or BCB4264_A1812 or BCB4264_A3134 or BCB4264_A4713 or MetaCyc_GI1K_615_MONOMER or MetaCyc_GI1K_3108_MONOMER or MetaCyc_GI1K_4669_MONOMER or MetaCyc_GI1K_1796_MONOMER

13. ATP:oxaloacetate carboxy-lyase (transphosphorylating;phosphoenolpyruvate-forming) (MNXR4383_i), EC 4.1.1.49
   CO(2) + ADP + phosphoenolpyruvate ⇌ ATP + oxaloacetate  (intracellular)
   Genes: BCB4264_A4879 or MetaCyc_GI1K_4834_MONOMER

14. L-Aspartate:2-oxoglutarate aminotransferase (MNXR32641_i), EC 2.6.1.1
   oxaloacetate + L-glutamate ⇌ 2-oxoglutarate + L-aspartate(1-)  (intracellular)
   Genes: BCB4264_A1601 or MetaCyc_GI1K_2891_MONOMER or MetaCyc_GI1K_1588_MONOMER

15. L-Alanine:2-oxoglutarate aminotransferase (MNXR32635_i), EC 2.6.1.2
   pyruvate + L-glutamate ⇌ 2-oxoglutarate + L-alanine zwitterion  (intracellular)
   Genes: BCB4264_A0630 or BCB4264_A4731 or BCB4264_A1601

16. phosphate:oxaloacetate carboxy-lyase (adding phosphate;phosphoenolpyruvate-forming) (MNXR4381_i), EC 4.1.1.31
   H(+) + oxaloacetate + phosphate ⇌ CO(2) + H2O + phosphoenolpyruvate  (intracellular)
   Genes: BCB4264_A4879

17. (S)-Malate:NADP+ oxidoreductase(oxaloacetate-decarboxylating) (MNXR3471_i), EC 1.1.1.38, 1.1.1.39, 1.1.1.40, 4.1.1.3
   CO(2) + pyruvate + NADPH ⇌ NADP(+) + (S)-malate  (intracellular)
   Genes: MetaCyc_GI1K_615_MONOMER or MetaCyc_GI1K_3108_MONOMER or MetaCyc_GI1K_4669_MONOMER

18. D-Fructose-1,6-bisphosphate 1-phosphohydrolase (MNXR39683_i), EC 3.1.3.11
   H2O + D-fructofuranose 1,6-bisphosphate(4-) ⇌ beta-D-fructofuranose 6-phosphate(2-) + phosphate  (intracellular)
   Genes: BCB4264_A5105 or BCB4264_A5456 or BCB4264_A4709 or MetaCyc_GI1K_5060_MONOMER or MetaCyc_GI1K_5407_MONOMER

19. Sedoheptulose 1,7-bisphosphate D-glyceraldehyde-3-phosphate-lyase (MNXR2186_i), EC 4.1.2.-, 4.1.2.13
   D-erythrose 4-phosphate(2-) + glycerone phosphate ⇌ sedoheptulose 1,7-bisphosphate(4-)  (intracellular)
   Genes: BCB4264_A5458

20. ATP:3-phospho-D-glycerate 1-phosphotransferase (MNXR4189_i), EC 2.7.2.3
   3-phosphonato-D-glyceroyl phosphate(4-) + ADP ⇌ 3-phospho-D-glycerate + ATP  (intracellular)
   Genes: BCB4264_A5252 or MetaCyc_GI1K_5205_MONOMER